SRR9219854.asm1 (Gibbons-Lab/2021_microbiome_course_data): Inorganic Ion Transport and Metabolism
Organism: an organism or community that the file does not name
116 reactions and 118 genes.
The model file names no subsystems; reactions are grouped by the subsystem or pathway that their identifiers have in BiGG, VMH, KEGG or MetaCyc, so a group may be only a fragment of its pathway.

reaction | equation | compartment | EC | gene rule | PMID
Arsenate reductase | Arsenate + 2 Reduced glutathione + 2 H+ → Arsenite + Oxidized glutathione + H2O | cytosol | 1.20.4.1 | k141_34_18 or (k141_136_15 and k141_66_76) | -
Calcium (Ca+2) transport out via proton antiport (periplasm) | Calcium [cytosol] + H+ [periplasm] → Calcium [periplasm] + H+ [cytosol] | several | - | k141_131_2 | -
Calcium / sodium antiporter (1:1) | Calcium [cytosol] + Sodium [periplasm] ⇌ Calcium [periplasm] + Sodium [cytosol] | several | - | k141_109_124 | -
Coprogen(Fe(III)) reductase | 2 Coprogen + FADH2 → 2 Coprogen unloaded (no Fe(III)) + FAD + 2 Fe2+ + 2 H+ | cytosol | - | - | -
Coprogen unloaded secretion | Coprogen unloaded (no Fe(III)) [cytosol] + H+ [periplasm] → Coprogen unloaded (no Fe(III)) [periplasm] + H+ [cytosol] | several | - | - | -
Coprogen unloaded secretion (extracellular) | Coprogen unloaded (no Fe(III)) [periplasm] + H+ [periplasm] → Coprogen unloaded (no Fe(III)) [extracellular space] + H+ [cytosol] | several | - | - | -
Iron (Fe+2) transport out via proton antiport (periplasm) | Fe2+ [cytosol] + H+ [periplasm] → Fe2+ [periplasm] + H+ [cytosol] | several | - | k141_101_53 | -
Iron (II) transport via ABC system (periplasm) | ATP [cytosol] + Fe2+ [periplasm] + H2O [cytosol] → ADP [cytosol] + Fe2+ [cytosol] + H+ [cytosol] + Phosphate [cytosol] | several | - | k141_27_19 or (k141_255_2 and k141_255_3 and k141_255_4 and k141_255_5) | -
Iron (II) transport in via proton symport (periplasm) | Fe2+ [periplasm] + H+ [periplasm] → Fe2+ [cytosol] + H+ [cytosol] | several | - | k141_224_2 | -
Iron (+2) transport in via permease (no H+) | Fe2+ [periplasm] → Fe2+ [cytosol] | several | - | k141_54_6 | -
Ferroxidase | 4 Fe2+ + 4 H+ + O2 → 4 Iron (Fe3+) + 2 H2O | periplasm | 1.16.3.1 | k141_157_186 or k141_223_4 | -
Iron (III) transport via ABC system (periplasm to cytoplasm) | ATP [cytosol] + Iron (Fe3+) [periplasm] + H2O [cytosol] → ADP [cytosol] + Iron (Fe3+) [cytosol] + H+ [cytosol] + Phosphate [cytosol] | several | 3.6.3.30 | k141_211_41 or (k141_138_15 and k141_34_104) or (k141_157_134 and k141_34_104) or (k141_211_41 and k141_238_35) | -
Cuprous Oxidase (Cu+1) | 4 Cu+ + 4 H+ + O2 → 4 Copper + 2 H2O | periplasm | 1.16.3 | k141_157_186 | -
Copper transport in via permease (no H+) | Copper [periplasm] → Copper [cytosol] | several | - | k141_54_6 | -
Copper (Cu+2) ABC transporter (periplasm) | ATP [cytosol] + Copper [cytosol] + H2O [cytosol] → ADP [cytosol] + Copper [periplasm] + H+ [cytosol] + Phosphate [cytosol] | several | 3.6.3.4 | k141_260_15 or k141_70_14 | -
Cyanide sulfurtransferase (periplasmic) | Hydrogen cyanide + Thiosulfate → H+ + Sulfite + Thiocyanate | periplasm | 2.8.1.1 | k141_208_39 or k141_211_40 | -
23dhbsz3  Fe III import | 2-3-dihydroxybenzoylserine trimer-Fe-III [extracellular space] + H+ [periplasm] → 2-3-dihydroxybenzoylserine trimer-Fe-III [periplasm] + H+ [cytosol] | several | - | (k141_130_57 and k141_131_40 and k141_138_67 and k141_138_68) or (k141_131_40 and k141_138_67 and k141_138_68 and k141_242_2) | -
23dhbsz3 Fe III transport via ABC system periplasm | ATP [cytosol] + 2-3-dihydroxybenzoylserine trimer-Fe-III [periplasm] + H2O [cytosol] → ADP [cytosol] + 2-3-dihydroxybenzoylserine trimer-Fe-III [cytosol] + H+ [cytosol] + Phosphate [cytosol] | several | - | k141_242_11 and k141_242_7 and k141_242_8 and k141_242_9 | -
Fe(III)-(2,3-dihydroxybenzoylserine)3 reductase via NADPH | 2 2-3-dihydroxybenzoylserine trimer-Fe-III + NADPH → 2 2-3-dihydroxybenzoylserine trimer + 2 Fe2+ + 3 H+ + NADP+ | cytosol | - | k141_109_2 | -
23DHBS polymer hydrolase | 2-3-dihydroxybenzoylserine trimer + H2O → 2-3-dihydroxybenzoylserine dimer + 2,3-dihydroxybenzoylserine + H+ | cytosol | - | k141_242_3 or k141_61_1 | -
23DHBS polymer hydrolase | 2-3-dihydroxybenzoylserine dimer + H2O → 2 2,3-dihydroxybenzoylserine + H+ | cytosol | - | k141_242_3 or k141_61_1 | -
Fe3dhbzs3 Fe III reduction and offloading | FADH2 + 2 2-3-dihydroxybenzoylserine trimer-Fe-III → 2 2-3-dihydroxybenzoylserine trimer + FAD + 2 Fe2+ + 4 H+ | cytosol | - | k141_242_3 or k141_61_1 | -
Fe3dhbzs3 Fe III reduction and offloading | 2 2-3-dihydroxybenzoylserine trimer-Fe-III + Reduced FMN → 2 2-3-dihydroxybenzoylserine trimer + 2 Fe2+ + FMN C17H19N4O9P + 4 H+ | cytosol | - | k141_242_3 or k141_61_1 | -
Fe3dhbzs3 Fe III reduction and offloading | 2 2-3-dihydroxybenzoylserine trimer-Fe-III + Reduced riboflavin → 2 2-3-dihydroxybenzoylserine trimer + 2 Fe2+ + 4 H+ + Riboflavin C17H20N4O6 | cytosol | - | k141_242_3 or k141_61_1 | -
FMNH2-dependent monooxygenase | Reduced FMN + Isethionic acid + O2 → FMN C17H19N4O9P + Glycolaldehyde + H2O + H+ + Sulfite | cytosol | 1.14.14.5 | k141_53_118 | -
FMNH2-dependent monooxygenase (methanesulfonate) | Reduced FMN + Methanesulfonate + O2 → Formaldehyde + FMN C17H19N4O9P + H2O + H+ + Sulfite | cytosol | 1.14.14.34, 1.14.14.5 | k141_53_118 | -
FMNH2-dependent monooxygenase (ethanesulfonate) | Ethanesulfonate + Reduced FMN + O2 → Acetaldehyde + FMN C17H19N4O9P + H2O + H+ + Sulfite | cytosol | - | k141_53_118 | -
FMNH2-dependent monooxygenase (butanesulfonate) | Butanesulfonate + Reduced FMN + O2 → Butanal + FMN C17H19N4O9P + H2O + H+ + Sulfite | cytosol | 1.14.14.5 | k141_53_118 | -
FMNH2-dependent monooxygenase (sulfoacetate) | Reduced FMN + O2 + Sulfoacetate → FMN C17H19N4O9P + Glyoxylate + H2O + H+ + Sulfite | cytosol | - | k141_53_118 | -
Ferric-dicitrate reductase via nadph | 2 Fe(III)dicitrate + NADPH → 4 Citrate + 2 Fe2+ + H+ + NADP+ | cytosol | - | k141_109_2 | -
Iron transport from ferric-dicitrate via ABC system (periplasm) | ATP [cytosol] + Fe(III)dicitrate [periplasm] + H2O [cytosol] → ADP [cytosol] + 2 Citrate [cytosol] + Iron (Fe3+) [cytosol] + H+ [cytosol] + Phosphate [cytosol] | several | - | k141_157_214 or (k141_157_56 and k141_211_86) or (k141_157_214 and k141_157_215 and k141_157_216) or (k141_29_2 and k141_29_3 and k141_29_4 and k141_29_5) | -
Ferric 2,3-dihydroxybenzoylserine transport via ABC system (periplasm) | ATP [cytosol] + Ferric 2,3-dihydroxybenzoylserine [periplasm] + H2O [cytosol] → ADP [cytosol] + Ferric 2,3-dihydroxybenzoylserine [cytosol] + H+ [cytosol] + Phosphate [cytosol] | several | - | k141_242_11 and k141_242_7 and k141_242_8 and k141_242_9 | -
Release of Fe(III) from ferric 2,3-dihydroxybenzoylserine | Ferric 2,3-dihydroxybenzoylserine → 2,3-dihydroxybenzoylserine + Iron (Fe3+) | cytosol | - | - | -
Ferric-dicitrate transport via ABC system (periplasm) | ATP [cytosol] + Fe(III)hydroxamate [periplasm] + H2O [cytosol] → ADP [cytosol] + Fe(III)hydroxamate [cytosol] + H+ [cytosol] + Phosphate [cytosol] | several | - | k141_157_214 and k141_157_215 and k141_157_216 | -
Fe(III)hydroxamate reductase | 2 Fe(III)hydroxamate + Reduced FMN → 2 Fe2+ + 2 Fe(III)hydoxamate, unloaded + FMN C17H19N4O9P + 2 H+ | cytosol | - | - | -
Fe(III)hydroxamate unloaded secretion | Fe(III)hydoxamate, unloaded [cytosol] + H+ [periplasm] → Fe(III)hydoxamate, unloaded [periplasm] + H+ [cytosol] | several | - | - | -
Fe(III)hydroxamate unloaded secretion (extracellular) | Fe(III)hydoxamate, unloaded [periplasm] + H+ [periplasm] → Fe(III)hydoxamate, unloaded [extracellular space] + H+ [cytosol] | several | - | - | -
Fe-enterobactin transport via ABC system (periplasm) | ATP [cytosol] + Fe-enterobactin [periplasm] + H2O [cytosol] → ADP [cytosol] + Fe-enterobactin [cytosol] + H+ [cytosol] + Phosphate [cytosol] | several | 3.6.3.34 | k141_242_11 and k141_242_7 and k141_242_8 and k141_242_9 | -
Enterochelin Esterase (Fe containing) | Fe-enterobactin + 3 H2O → 3 2,3-dihydroxybenzoylserine + Iron (Fe3+) + 2 H+ | cytosol | - | k141_242_3 | -
Enterochelin Esterase (Fe containing) | Fe-enterobactin + H2O + H+ → 2-3-dihydroxybenzoylserine trimer-Fe-III | cytosol | - | k141_242_3 | -
Fe-enterobactin reduction (Fe(III)-unloading) | FADH2 + 2 Fe-enterobactin → 2 Enterochelin + FAD + 2 Fe2+ + 2 H+ | cytosol | - | k141_242_3 | -
Enterochelin Esterase | Enterochelin + 3 H2O → 3 2,3-dihydroxybenzoylserine + 2 H+ | cytosol | 3.1.1 | k141_242_3 | -
Glycosyl transferase | Enterochelin + UDPglucose → Enterobactin monoglycosylated + H+ + UDP | cytosol | - | k141_61_2 | -
Glycosyl transferase | Enterobactin monoglycosylated + UDPglucose → H+ + Salmochelin-S4 + UDP | cytosol | - | k141_61_2 | -
Enterobactin hydrolase | Enterochelin + H2O → 2-3-dihydroxybenzoylserine trimer | cytosol | - | k141_242_3 or k141_61_1 | -
Fe-enterobactin reduction (Fe(III)-unloading) | 2 Fe-enterobactin + Reduced FMN → 2 Enterochelin + 2 Fe2+ + FMN C17H19N4O9P + 2 H+ | cytosol | - | k141_242_3 | -
Fe-enterobactin reduction (Fe(III)-unloading) | 2 Fe-enterobactin + Reduced riboflavin → 2 Enterochelin + 2 Fe2+ + 2 H+ + Riboflavin C17H20N4O6 | cytosol | - | k141_242_3 | -
Fe-enterobactin reduction via nadph | 2 Fe-enterobactin + NADPH → 2 Enterochelin + 2 Fe2+ + H+ + NADP+ | cytosol | - | k141_109_2 | -
Enterochelin transport (secretion periplasm) | Enterochelin [periplasm] + H+ [periplasm] → Enterochelin [extracellular space] + H+ [cytosol] | several | - | k141_138_106 | -
Ferroxamine transport via ABC system (periplasm) | ATP [cytosol] + Generic ferrioxamine-Fe-III [periplasm] + H2O [cytosol] → ADP [cytosol] + Generic ferrioxamine-Fe-III [cytosol] + H+ [cytosol] + Phosphate [cytosol] | several | - | k141_157_214 or (k141_157_56 and k141_211_86) or (k141_157_214 and k141_157_215 and k141_157_216) | -
Ferroxamine reductase | FADH2 + 2 Generic ferrioxamine-Fe-III → FAD + 2 Fe2+ + 2 Ferroxamine minus Fe(3) + 2 H+ | cytosol | - | k141_157_33 or k141_88_74 | -
Ferroxamine (minus Fe3) secretion (to periplasm) | Ferroxamine minus Fe(3) [cytosol] + H+ [periplasm] → Ferroxamine minus Fe(3) [periplasm] + H+ [cytosol] | several | - | - | -
Ferroxamine (minus Fe3) secretion (to extracellular) | Ferroxamine minus Fe(3) [periplasm] + H+ [periplasm] → Ferroxamine minus Fe(3) [extracellular space] + H+ [cytosol] | several | - | - | -
Ferroxamine reductase | 2 Generic ferrioxamine-Fe-III + Reduced FMN → 2 Fe2+ + 2 Ferroxamine minus Fe(3) + FMN C17H19N4O9P + 2 H+ | cytosol | - | k141_157_33 or k141_88_74 | -
Ferroxamine reductase | 2 Generic ferrioxamine-Fe-III + Reduced riboflavin → 2 Fe2+ + 2 Ferroxamine minus Fe(3) + 2 H+ + Riboflavin C17H20N4O6 | cytosol | - | k141_157_33 or k141_88_74 | -
Mercury (Hg+2) ABC transporter (periplasm) | ATP [cytosol] + H2O [cytosol] + Mercury charged 2 [cytosol] → ADP [cytosol] + H+ [cytosol] + Mercury charged 2 [periplasm] + Phosphate [cytosol] | several | - | k141_260_15 | -
Mercury (Hg+2) transport out via proton antiport (periplasm) | H+ [periplasm] + Mercury charged 2 [cytosol] → H+ [cytosol] + Mercury charged 2 [periplasm] | several | - | k141_101_53 | -
Magnesium (+2) transport in via diffusion | Magnesium [periplasm] → Magnesium [cytosol] | several | - | k141_208_5 or k141_88_48 | -
Magnesium (Mg+2) ABC transporter (ubtake, periplasm) | ATP [cytosol] + H2O [cytosol] + Magnesium [periplasm] → ADP [cytosol] + H+ [cytosol] + Magnesium [cytosol] + Phosphate [cytosol] | several | 3.6.3.2 | k141_136_11 or k141_91_30 | -
Molybdate transport via ABC system (periplasm) | ATP [cytosol] + H2O [cytosol] + Molybdate [periplasm] → ADP [cytosol] + H+ [cytosol] + Molybdate [cytosol] + Phosphate [cytosol] | several | 3.6.3.29 | k141_19_15 or (k141_19_15 and k141_19_16) or (k141_19_14 and k141_19_15 and k141_19_16) or (k141_34_102 and k141_34_103 and k141_34_104) or (k141_101_51 and k141_34_102 and k141_34_103 and k141_34_104) or (k141_34_101 and k141_34_102 and k141_34_103 and k141_34_104) | -
Nitrious oxide transport (diffusion) | Nitrous oxide [periplasm] ⇌ Nitrous oxide [cytosol] | several | - | none (spontaneous) | -
Sodium proton antiporter (H:NA is 1.5) (periplasm) | 3 H+ [periplasm] + 2 Sodium [cytosol] → 3 H+ [cytosol] + 2 Sodium [periplasm] | several | - | k141_68_22 | -
Sodium proton antiporter (H:NA is 2) (periplasm) | 2 H+ [periplasm] + Sodium [cytosol] → 2 H+ [cytosol] + Sodium [periplasm] | several | - | k141_157_82 | -
Sodium transport out via proton antiport (cytoplasm to periplasm) | H+ [periplasm] + Sodium [cytosol] → H+ [cytosol] + Sodium [periplasm] | several | - | k141_119_19 or k141_131_2 or k141_27_77 or k141_68_27 or k141_70_20 | -
Ammonia reversible transport (periplasm) | Ammonium [periplasm] ⇌ Ammonium [cytosol] | several | - | k141_70_46 (can also be spontaneous) | -
NO transport (diffusion) | Nitric oxide [periplasm] ⇌ Nitric oxide [cytosol] | several | - | none (spontaneous) | -
O2 transport via diffusion (periplasm) | O2 [periplasm] ⇌ O2 [cytosol] | several | - | none (spontaneous) | -
Phosphate reversible transport via symport (periplasm) | H+ [periplasm] + Phosphate [periplasm] → H+ [cytosol] + Phosphate [cytosol] | several | - | k141_136_26 or k141_138_51 | -
Phosphate export via facillated diffusion (periplasm) | Phosphate [cytosol] → Phosphate [periplasm] | several | - | k141_214_107 | -
Phosphate transport via ABC system (uptake, periplasm) | ATP [cytosol] + H2O [cytosol] + Phosphate [periplasm] → ADP [cytosol] + H+ [cytosol] + 2 Phosphate [cytosol] | several | 3.6.3.27 | (k141_24_10 and k141_24_11 and k141_24_12) or (k141_24_10 and k141_24_11 and k141_24_12 and k141_24_13) | -
Salmochelin s2 Fe III import | H+ [periplasm] + Salmochelin-S2-Fe-III [extracellular space] → H+ [cytosol] + Salmochelin-S2-Fe-III [periplasm] | several | - | k141_242_2 | -
Salmochelin s2 Fe III transport via ABC system periplasm | ATP [cytosol] + H2O [cytosol] + Salmochelin-S2-Fe-III [periplasm] → ADP [cytosol] + H+ [cytosol] + Phosphate [cytosol] + Salmochelin-S2-Fe-III [cytosol] | several | - | k141_242_11 and k141_242_7 and k141_242_8 and k141_242_9 | -
Salmochelin s2 Fe III reduction and offloading | FADH2 + 2 Salmochelin-S2-Fe-III → FAD + 2 Fe2+ + 4 H+ + 2 Salmochelin-S2 | cytosol | - | k141_61_1 | -
Salmochelin s2 hydrolase | H2O + Salmochelin-S2 → Salmochelin-S1 + Salmochelin-SX | cytosol | - | k141_61_1 | -
Salmochelin s1 hydrolase | H2O + Salmochelin-S1 → 2,3-dihydroxybenzoylserine + Salmochelin-SX + H+ | cytosol | - | k141_61_1 | -
Salmochelin s2 Fe III reduction and offloading | Reduced FMN + 2 Salmochelin-S2-Fe-III → 2 Fe2+ + FMN C17H19N4O9P + 4 H+ + 2 Salmochelin-S2 | cytosol | - | k141_61_1 | -
Salmochelin s2 Fe III reduction and offloading | Reduced riboflavin + 2 Salmochelin-S2-Fe-III → 2 Fe2+ + 4 H+ + Riboflavin C17H20N4O6 + 2 Salmochelin-S2 | cytosol | - | k141_61_1 | -
Salmochelin S4 Fe III transport via ABC system periplasm | ATP [cytosol] + H2O [cytosol] + Salmochelin-S4-Fe-III [periplasm] → ADP [cytosol] + H+ [cytosol] + Phosphate [cytosol] + Salmochelin-S4-Fe-III [cytosol] | several | - | k141_242_11 and k141_242_7 and k141_242_8 and k141_242_9 | -
Salmochelin S4 Fe III reduction Fe III unloading | FADH2 + 2 Salmochelin-S4-Fe-III → FAD + 2 Fe2+ + 4 H+ + 2 Salmochelin-S4 | cytosol | - | k141_61_1 | -
Salmochelin S4 Fe III reduction Fe III unloading | Reduced FMN + 2 Salmochelin-S4-Fe-III → 2 Fe2+ + FMN C17H19N4O9P + 4 H+ + 2 Salmochelin-S4 | cytosol | - | k141_61_1 | -
Salmochelin S4 Fe III reduction Fe III unloading | Reduced riboflavin + 2 Salmochelin-S4-Fe-III → 2 Fe2+ + 4 H+ + Riboflavin C17H20N4O6 + 2 Salmochelin-S4 | cytosol | - | k141_61_1 | -
Salmochelin S4 transport secretion periplasm | H+ [periplasm] + Salmochelin-S4 [periplasm] → H+ [cytosol] + Salmochelin-S4 [extracellular space] | several | - | - | -
Selenite transport via diffusion, cytosol | Selenite [extracellular space] ⇌ Selenite [cytosol] | several | - | - | -
Selenatenate transport via ABC system (periplasm) | ATP [cytosol] + H2O [cytosol] + Selenate [periplasm] → ADP [cytosol] + H+ [cytosol] + Phosphate [cytosol] + Selenate [cytosol] | several | - | (k141_101_51 and k141_34_102 and k141_34_104) or (k141_53_116 and k141_53_117 and k141_53_119) or (k141_70_125 and k141_70_126 and k141_70_127) or (k141_101_51 and k141_34_102 and k141_34_103 and k141_34_104) or (k141_34_101 and k141_34_102 and k141_34_103 and k141_34_104) | -
Selenate reductase | Menaquinol 8 + Selenate → H2O + Menaquinone 8 + Selenite | cytosol | - | k141_84_18 or (k141_118_23 and k141_53_78) or (k141_118_23 and k141_118_24 and k141_118_25) or (k141_118_23 and k141_118_25 and k141_53_78) | -
Selenate transport via proton symport (periplasm) | 2 H+ [periplasm] + Selenate [periplasm] → 2 H+ [cytosol] + Selenate [cytosol] | several | - | k141_34_101 and k141_34_102 and k141_34_103 and k141_34_104 | -
Selenite ABC transporter (periplasm) | ATP [cytosol] + H2O [cytosol] + Selenite [periplasm] → ADP [cytosol] + H+ [cytosol] + Phosphate [cytosol] + Selenite [cytosol] | several | - | (k141_101_51 and k141_34_102 and k141_34_103 and k141_34_104) or (k141_34_101 and k141_34_102 and k141_34_103 and k141_34_104) | -
Selenite transport via proton symport (periplasm) | H+ [periplasm] + Selenite [periplasm] → H+ [cytosol] + Selenite [cytosol] | several | - | k141_34_101 and k141_34_102 and k141_34_103 and k141_34_104 | -
Sulfate transport in via proton symport (periplasm to cytoplasm) | H+ [periplasm] + Sulfate [periplasm] → H+ [cytosol] + Sulfate [cytosol] | several | - | k141_237_11 or k141_67_5 | -
Sulfate transport via ABC system (periplasm) | ATP [cytosol] + H2O [cytosol] + Sulfate [periplasm] → ADP [cytosol] + H+ [cytosol] + Phosphate [cytosol] + Sulfate [cytosol] | several | 3.6.3.25 | (k141_19_14 and k141_19_15 and k141_19_16) or (k141_34_102 and k141_34_103 and k141_34_104) or (k141_101_51 and k141_34_102 and k141_34_103 and k141_34_104) or (k141_34_101 and k141_34_102 and k141_34_103 and k141_34_104) | -
Thiosulfate transport via ABC system (periplasm) | ATP [cytosol] + H2O [cytosol] + Thiosulfate [periplasm] → ADP [cytosol] + H+ [cytosol] + Phosphate [cytosol] + Thiosulfate [cytosol] | several | 3.6.3.25 | (k141_34_102 and k141_34_103 and k141_34_104) or (k141_101_51 and k141_34_102 and k141_34_103 and k141_34_104) or (k141_34_101 and k141_34_102 and k141_34_103 and k141_34_104) | -
Cadmium (Cd+2) ABC transporter (periplasm) | ATP [cytosol] + Cadmium [cytosol] + H2O [cytosol] → ADP [cytosol] + Cadmium [periplasm] + H+ [cytosol] + Phosphate [cytosol] | several | 3.6.3.3, 3.6.3.46 | k141_260_15 | -
Cadmium (+2) transport in via permease (no H+) | Cadmium [periplasm] → Cadmium [cytosol] | several | - | k141_54_6 | -
Cadmium (Cd+2) transport out via proton antiport (periplasm) | Cadmium [cytosol] + H+ [periplasm] → Cadmium [periplasm] + H+ [cytosol] | several | - | k141_101_53 or k141_19_3 | -
Chloride transport out via proton antiport (2:1) (periplasm) | 2 Chloride [cytosol] + H+ [periplasm] → 2 Chloride [periplasm] + H+ [cytosol] | several | - | k141_118_21 or k141_157_218 | -
Chloride ion transport in via diffusion (periplasm) | Chloride [periplasm] → Chloride [cytosol] | several | - | k141_118_21 | -
Cobalt (Co+2) ABC transporter (periplasm) | ATP [cytosol] + Co2+ [cytosol] + H2O [cytosol] → ADP [cytosol] + Co2+ [periplasm] + H+ [cytosol] + Phosphate [cytosol] | several | - | k141_260_15 or (k141_211_116 and k141_84_70) | -
Cobalt transport in via permease (no H+) | Co2+ [periplasm] → Co2+ [cytosol] | several | - | k141_208_5 or k141_54_6 or k141_88_48 | -
Cobalt (Co+2) transport out via proton antiport (periplasm) | Co2+ [cytosol] + H+ [periplasm] → Co2+ [periplasm] + H+ [cytosol] | several | - | k141_101_53 or k141_19_3 | -
Cobalt II transport via ABC system periplasm I | ATP [cytosol] + Co2+ [periplasm] + H2O [cytosol] → ADP [cytosol] + Co2+ [cytosol] + H+ [cytosol] + Phosphate [cytosol] | several | - | k141_130_101 or k141_84_70 or (k141_211_116 and k141_84_70) | -
Potassium ABC transporter (periplasm) | ATP [cytosol] + H2O [cytosol] + Potassium [periplasm] → ADP [cytosol] + H+ [cytosol] + Potassium [cytosol] + Phosphate [cytosol] | several | 3.6.3.10, 3.6.3.12 | (k141_33_38 and k141_33_39 and k141_33_40) or (k141_33_37 and k141_33_38 and k141_33_39 and k141_33_40) | -
Potassium transport out via proton antiport (periplasm) | H+ [periplasm] + Potassium [cytosol] → H+ [cytosol] + Potassium [periplasm] | several | - | k141_119_19 or k141_131_2 or k141_157_114 or k141_224_99 or k141_27_77 or k141_68_27 or k141_70_20 | -
Potassium transport in via proton symport (periplasm) | H+ [periplasm] + Potassium [periplasm] → H+ [cytosol] + Potassium [cytosol] | several | - | k141_131_38 or k141_223_51 or k141_69_1 or (k141_208_56 and k141_223_51) or (k141_223_51 and k141_88_79) or (k141_208_56 and k141_223_51 and k141_35_2) or (k141_208_56 and k141_223_51 and k141_88_79) | -
Manganese (Mn+2) transport out via proton antiport (periplasm) | H+ [periplasm] + Manganese [cytosol] → H+ [cytosol] + Manganese [periplasm] | several | - | k141_101_53 or k141_19_3 | -
Manganese transport in via permease (no H+) | Manganese [periplasm] → Manganese [cytosol] | several | - | k141_54_6 | -
Manganese Mn2 transport via ABC system periplasm | ATP [cytosol] + H2O [cytosol] + Manganese [periplasm] → ADP [cytosol] + H+ [cytosol] + Manganese [cytosol] + Phosphate [cytosol] | several | 3.6.3.35 | k141_251_63 or (k141_251_63 and k141_251_64) or (k141_255_3 and k141_255_4 and k141_255_5) or (k141_255_2 and k141_255_3 and k141_255_4 and k141_255_5) | -
Nickle (Ni+2) ABC transporter (periplasm) | ATP [cytosol] + H2O [cytosol] + Nickel [cytosol] → ADP [cytosol] + H+ [cytosol] + Nickel [periplasm] + Phosphate [cytosol] | several | 3.6.3.24 | k141_260_15 or k141_260_3 or k141_260_4 | -
Nickel (+2) transport in via permease (no H+) | Nickel [periplasm] → Nickel [cytosol] | several | - | k141_208_5 or k141_88_48 | -
Nickle (Ni+2) transport out via proton antiport (periplasm) | H+ [periplasm] + Nickel [cytosol] → H+ [cytosol] + Nickel [periplasm] | several | - | k141_101_53 or k141_19_3 | -
Nickel transport via ABC system (uptake, periplasm) | ATP [cytosol] + H2O [cytosol] + Nickel [periplasm] → ADP [cytosol] + H+ [cytosol] + Nickel [cytosol] + Phosphate [cytosol] | several | 3.6.3.24 | k141_260_7 or k141_91_30 or (k141_211_116 and k141_84_70) or (k141_260_3 and k141_260_4 and k141_260_5 and k141_260_6 and k141_260_7) | -
Nitrite transport in via proton symport, reversible (periplasm) | H+ [periplasm] + Nitrite [periplasm] → H+ [cytosol] + Nitrite [cytosol] | several | - | k141_131_10 or k141_151_27 or k141_224_30 or k141_27_60 | -
Nitrate transport in via nitrite antiport (periplasm) | Nitrite [cytosol] + Nitrate [periplasm] → Nitrite [periplasm] + Nitrate [cytosol] | several | - | k141_131_10 or k141_151_27 | -
Zinc (Zn+2) ABC transporter, efflux (periplasm) | ATP [cytosol] + H2O [cytosol] + Zinc [cytosol] → ADP [cytosol] + H+ [cytosol] + Phosphate [cytosol] + Zinc [periplasm] | several | 3.6.3.5 | k141_260_15 | -
Zinc transport in via permease (no H+) | Zinc [periplasm] → Zinc [cytosol] | several | - | k141_54_6 | -
Zinc (Zn+2) transport out via proton antiport (periplasm) | H+ [periplasm] + Zinc [cytosol] → H+ [cytosol] + Zinc [periplasm] | several | - | k141_101_53 or k141_19_3 | -
Zinc (Zn+2) transport via ABC system (periplasm) | ATP [cytosol] + H2O [cytosol] + Zinc [periplasm] → ADP [cytosol] + H+ [cytosol] + Phosphate [cytosol] + Zinc [cytosol] | several | 3.6.3.5 | k141_251_63 or (k141_251_62 and k141_251_64) or (k141_251_63 and k141_251_64) or (k141_251_62 and k141_251_63 and k141_251_64) | -

Genes: k141_34_18, k141_136_15, k141_66_76, k141_131_2, k141_109_124, k141_260_15, k141_101_53, k141_19_3, k141_54_6, k141_118_21, k141_157_218, k141_211_116, k141_84_70, k141_208_5, k141_88_48, k141_157_186, k141_70_14, k141_208_39, k141_211_40, k141_130_101, k141_242_11, k141_242_7, k141_242_8, k141_242_9, k141_130_57, k141_131_40, k141_138_67, k141_138_68, k141_242_2, k141_242_3, k141_61_1, k141_61_2, k141_53_118, k141_27_19, k141_255_2, k141_255_3, k141_255_4, k141_255_5, k141_224_2, k141_109_2, k141_157_214, k141_157_56, k141_211_86, k141_157_215, k141_157_216, k141_29_2, k141_29_3, k141_29_4, k141_29_5, k141_211_41, k141_138_15, k141_34_104, k141_157_134, k141_238_35, k141_138_106, k141_157_33, k141_88_74, k141_223_4, k141_33_38, k141_33_39, k141_33_40, k141_33_37, k141_131_38, k141_223_51, k141_69_1, k141_208_56, k141_88_79, k141_35_2, k141_119_19, k141_157_114, k141_224_99, k141_27_77, k141_68_27, k141_70_20, k141_136_11, k141_91_30, k141_251_63, k141_251_64, k141_19_15, k141_19_16, k141_19_14, k141_34_102, k141_34_103, k141_101_51, k141_34_101, k141_68_22, k141_157_82, k141_70_46, k141_260_3, k141_260_4, k141_260_7, k141_260_5, k141_260_6, k141_131_10, k141_151_27, k141_224_30, k141_27_60, k141_136_26, k141_138_51, k141_214_107, k141_24_10, k141_24_11, k141_24_12, k141_24_13, k141_84_18, k141_118_23, k141_53_78, k141_118_24, k141_118_25, k141_53_116, k141_53_117, k141_53_119, k141_70_125, k141_70_126, k141_70_127, k141_237_11, k141_67_5, k141_251_62